Metabolic pathways - Thalassospira sp. A40-3 (part 5 of 8)
KEGG pathway thai01100
Organism: Thalassospira sp. A40-3 (Prokaryotes > Bacteria > Alphaproteobacteria > Thalassospira)
Projected from a reference pathway through KEGG orthologs, so not all of it need apply to this organism.
Only part of this genome's gene assignments is listed here.

Pantothenate biosynthesis, valine/L-aspartate => pantothenate (module M00119, partly present)
3) 2-Dehydropantoate <=> (R)-Pantoate. (R)-Pantoate + NADP+ <=> 2-Dehydropantoate + NADPH + H+ (R02472, EC 1.1.1.169). Catalysed by 2-dehydropantoate 2-reductase: IT893_16095.
4) New starting compound: L-Aspartate <=> beta-Alanine. Reaction R00489.
5) (R)-Pantoate + beta-Alanine <=> Pantothenate. ATP + (R)-Pantoate + beta-Alanine <=> AMP + Diphosphate + Pantothenate (R02473, EC 6.3.2.1). Catalysed by pantoate--beta-alanine ligase: IT893_01585.

Assimilatory sulfate reduction, sulfate => H2S (module M00176, partly present)
1) Sulfate <=> Adenylyl sulfate. ATP + Sulfate <=> Diphosphate + Adenylyl sulfate (R00529, EC 2.7.7.4). Catalysed by bifunctional enzyme CysN/CysC: cysN (IT893_05610); sulfate adenylyltransferase subunit 2: cysD (IT893_05615).
2) Adenylyl sulfate <=> 3'-Phosphoadenylyl sulfate. ATP + Adenylyl sulfate <=> ADP + 3'-Phosphoadenylyl sulfate (R00509, EC 2.7.1.25). Catalysed by bifunctional enzyme CysN/CysC: cysN.
3) 3'-Phosphoadenylyl sulfate <=> Sulfite. Thioredoxin + 3'-Phosphoadenylyl sulfate <=> Thioredoxin disulfide + Sulfite + Adenosine 3',5'-bisphosphate (R02021, EC 1.8.4.8). Catalysed by phosphoadenosine phosphosulfate reductase: IT893_03405.
4) Sulfite <=> Hydrogen sulfide. Hydrogen sulfide + 3 NADP+ + 3 H2O <=> Sulfite + 3 NADPH + 3 H+ (R00858, EC 1.8.1.2). Catalysed by sulfite reductase (NADPH) hemoprotein beta-component: IT893_06150.

Purine degradation, xanthine => urea (module M00546, partly present)
1) Xanthine <=> Urate. Reaction R02103 (xdhA, xdhB), as in step 7 of module M00958.
2) Urate <=> 5-Hydroxyisourate. Reaction R02106 or R09514.
3) 5-Hydroxyisourate <=> 5-Hydroxy-2-oxo-4-ureido-2,5-dihydro-1H-imidazole-5-carboxylate. 5-Hydroxyisourate + H2O <=> 5-Hydroxy-2-oxo-4-ureido-2,5-dihydro-1H-imidazole-5-carboxylate (R06601, EC 3.5.2.17). Catalysed by 5-hydroxyisourate hydrolase: uraH (IT893_17630).
4) 5-Hydroxy-2-oxo-4-ureido-2,5-dihydro-1H-imidazole-5-carboxylate <=> (S)-Allantoin. Reaction R06604.
5) (S)-Allantoin <=> Allantoate. (S)-Allantoin + H2O <=> Allantoate (R02425, EC 3.5.2.5). Catalysed by allantoinase: puuE (IT893_17635).
6) Allantoate <=> Urea. Allantoate + H2O <=> (S)-Ureidoglycolate + Urea (R02422, EC 3.5.3.4). Catalysed by allantoicase: alc (IT893_17645).

Galactonate degradation, De Ley-Doudoroff pathway, galactonate => glycerate-3P (module M00552, partly present)
1) D-Galactonate <=> 2-Dehydro-3-deoxy-D-galactonate. Reaction R03033.
2) 2-Dehydro-3-deoxy-D-galactonate <=> 2-Dehydro-3-deoxy-6-phospho-D-galactonate. ATP + 2-Dehydro-3-deoxy-D-galactonate <=> ADP + 2-Dehydro-3-deoxy-6-phospho-D-galactonate (R03387, EC 2.7.1.58). Catalysed by 2-dehydro-3-deoxygalactonokinase: IT893_05505.
3) 2-Dehydro-3-deoxy-6-phospho-D-galactonate <=> D-Glyceraldehyde 3-phosphate. 2-Dehydro-3-deoxy-6-phospho-D-galactonate <=> Pyruvate + D-Glyceraldehyde 3-phosphate (R01064, EC 4.1.2.21). Catalysed by 2-dehydro-3-deoxyphosphogalactonate aldolase: IT893_05510.
4) D-Glyceraldehyde 3-phosphate <=> 3-Phospho-D-glyceroyl phosphate. Reaction R01061 (gap), as in step 6 of module M00001.
5) 3-Phospho-D-glyceroyl phosphate <=> 3-Phospho-D-glycerate. Reaction R01512 (IT893_01650), as in step 7 of module M00001.

CMP-KDO biosynthesis, ribulose-5P => CMP-KDO (module M00063, partly present)
1) D-Ribulose 5-phosphate <=> D-Arabinose 5-phosphate. D-Arabinose 5-phosphate <=> D-Ribulose 5-phosphate (R01530, EC 5.3.1.13). Catalysed by arabinose-5-phosphate isomerase: IT893_18840.
2) D-Arabinose 5-phosphate <=> 3-Deoxy-D-manno-octulosonate 8-phosphate. 3-Deoxy-D-manno-octulosonate 8-phosphate + Orthophosphate <=> Phosphoenolpyruvate + D-Arabinose 5-phosphate + H2O (R03254, EC 2.5.1.55). Catalysed by 2-dehydro-3-deoxyphosphooctonate aldolase (KDO 8-P synthase): kdsA (IT893_08030).
3) 3-Deoxy-D-manno-octulosonate 8-phosphate <=> 3-Deoxy-D-manno-octulosonate. Reaction R03350.
4) 3-Deoxy-D-manno-octulosonate <=> CMP-3-deoxy-D-manno-octulosonate. CTP + 3-Deoxy-D-manno-octulosonate <=> Diphosphate + CMP-3-deoxy-D-manno-octulosonate (R03351, EC 2.7.7.38). Catalysed by 3-deoxy-manno-octulosonate cytidylyltransferase (CMP-KDO synthetase): IT893_17805.

C1-unit interconversion, prokaryotes (module M00140, partly present)
1) Tetrahydrofolate <=> 5,10-Methylenetetrahydrofolate. Reaction R00945 (IT893_08350), as in step 1 of module M00346.
2) 5,10-Methylenetetrahydrofolate <=> 5,10-Methenyltetrahydrofolate. 5,10-Methylenetetrahydrofolate + NADP+ <=> 5,10-Methenyltetrahydrofolate + NADPH (R01220, EC 1.5.1.5). Catalysed by methylenetetrahydrofolate dehydrogenase (NADP+) / methenyltetrahydrofolate cyclohydrolase: folD (IT893_01470).
3) 5,10-Methenyltetrahydrofolate <=> 10-Formyltetrahydrofolate. 5,10-Methenyltetrahydrofolate + H2O <=> 10-Formyltetrahydrofolate + H+ (R01655, EC 3.5.4.9). Catalysed by methylenetetrahydrofolate dehydrogenase (NADP+) / methenyltetrahydrofolate cyclohydrolase: folD.
4) 10-Formyltetrahydrofolate <=> Tetrahydrofolate. Reaction R00943.

Isoleucine biosynthesis, pyruvate => 2-oxobutanoate (module M00535, partly present)
1) Pyruvate <=> (R)-2-Methylmalate. Reaction R07399.
2) (R)-2-Methylmalate <=> 2-Methylmaleate. (R)-2-Methylmalate <=> 2-Methylmaleate + H2O (R03896, EC 4.2.1.35). Catalysed by 3-isopropylmalate/(R)-2-methylmalate dehydratase large subunit: leuC; 3-isopropylmalate/(R)-2-methylmalate dehydratase small subunit: leuD.
3) 2-Methylmaleate <=> D-erythro-3-Methylmalate. 2-Methylmaleate + H2O <=> D-erythro-3-Methylmalate (R03898, EC 4.2.1.35). Catalysed by 3-isopropylmalate/(R)-2-methylmalate dehydratase large subunit: leuC; 3-isopropylmalate/(R)-2-methylmalate dehydratase small subunit: leuD.
4) D-erythro-3-Methylmalate <=> 2-Oxobutanoate. 2-Oxobutanoate + CO2 + NADH + H+ <=> D-erythro-3-Methylmalate + NAD+ (R00994, EC 1.1.1.85). Catalysed by 3-isopropylmalate dehydrogenase: leuB.

Hydroxyproline degradation, trans-4-hydroxy-L-proline => 2-oxoglutarate (module M00948, partly present)
1) Hydroxyproline <=> cis-4-Hydroxy-D-proline (R03296, EC 5.1.1.8). Catalysed by 4-hydroxyproline epimerase: IT893_05410.
2) cis-4-Hydroxy-D-proline <=> 1-Pyrroline-4-hydroxy-2-carboxylate. Reaction R11428.
3) 1-Pyrroline-4-hydroxy-2-carboxylate <=> 2,5-Dioxopentanoate. 1-Pyrroline-4-hydroxy-2-carboxylate + H2O <=> 2,5-Dioxopentanoate + Ammonia (R02280, EC 3.5.4.22). Catalysed by 1-pyrroline-4-hydroxy-2-carboxylate deaminase: IT893_05400.
4) 2,5-Dioxopentanoate <=> 2-Oxoglutarate. 2,5-Dioxopentanoate + NADP+ + H2O <=> 2-Oxoglutarate + NADPH + H+ (R00264, EC 1.2.1.26, 1.2.1.3). Catalysed by aldehyde dehydrogenase (NAD+): IT893_04080, IT893_08245, IT893_16405; 2,5-dioxopentanoate dehydrogenase: IT893_13270.

Thiamine biosynthesis, archaea, AIR (+ NAD+) => TMP/TPP (module M00896, partly present)
1) Glycine + NAD+ <=> ADP-5-ethyl-4-methylthiazole-2-carboxylate. Reaction R12026.
2) ADP-5-ethyl-4-methylthiazole-2-carboxylate <=> 2-(2-Carboxy-4-methylthiazol-5-yl)ethyl phosphate. Reaction R10711.
3) New starting compound: Aminoimidazole ribotide <=> 4-Amino-2-methyl-5-(phosphooxymethyl)pyrimidine. Reaction R03472.
4) 4-Amino-2-methyl-5-(phosphooxymethyl)pyrimidine <=> 4-Amino-5-hydroxymethyl-2-methylpyrimidine diphosphate. Reaction R04509 (thiD), as in step 3 of module M00899.
5) 4-Amino-5-hydroxymethyl-2-methylpyrimidine diphosphate + 2-(2-Carboxy-4-methylthiazol-5-yl)ethyl phosphate <=> Thiamin monophosphate. 4-Amino-5-hydroxymethyl-2-methylpyrimidine diphosphate + 2-(2-Carboxy-4-methylthiazol-5-yl)ethyl phosphate <=> Thiamin monophosphate + Diphosphate + CO2 (R10712, EC 2.5.1.3). Catalysed by thiamine-phosphate pyrophosphorylase: thiE, IT893_19065.
6) Thiamin monophosphate <=> Thiamin diphosphate. ATP + Thiamin monophosphate <=> ADP + Thiamin diphosphate (R00617, EC 2.7.4.16). Catalysed by thiamine-monophosphate kinase: thiL (IT893_08385).

UDP-ManNAc3NAcA biosynthesis, UDP-GlcNAc => UDP-ManNAc3NAcA (module M01035, partly present)
1) UDP-N-acetyl-alpha-D-glucosamine <=> UDP-N-acetyl-2-amino-2-deoxy-D-glucuronate. UDP-N-acetyl-alpha-D-glucosamine + 2 NAD+ + H2O <=> UDP-N-acetyl-2-amino-2-deoxy-D-glucuronate + 2 NADH + 2 H+ (R00421, EC 1.1.1.136). Catalysed by UDP-N-acetyl-D-glucosamine/UDP-N-acetyl-D-galactosamine dehydrogenase: IT893_04415.
2) UDP-N-acetyl-2-amino-2-deoxy-D-glucuronate <=> UDP-2-acetamido-2-deoxy-alpha-D-ribo-hex-3-uluronate. UDP-N-acetyl-2-amino-2-deoxy-D-glucuronate + NAD+ <=> UDP-2-acetamido-2-deoxy-alpha-D-ribo-hex-3-uluronate + NADH + H+ (R10140, EC 1.1.1.335). Catalysed by UDP-N-acetyl-2-amino-2-deoxyglucuronate dehydrogenase: IT893_15695.
3) UDP-2-acetamido-2-deoxy-alpha-D-ribo-hex-3-uluronate <=> UDP-2-acetamido-3-amino-2,3-dideoxy-alpha-D-glucuronate. Reaction R10141.
4) UDP-2-acetamido-3-amino-2,3-dideoxy-alpha-D-glucuronate <=> UDP-2,3-diacetamido-2,3-dideoxy-alpha-D-glucuronate. Acetyl-CoA + UDP-2-acetamido-3-amino-2,3-dideoxy-alpha-D-glucuronate <=> CoA + UDP-2,3-diacetamido-2,3-dideoxy-alpha-D-glucuronate (R10100, EC 2.3.1.201). Catalysed by UDP-2-acetamido-3-amino-2,3-dideoxy-glucuronate N-acetyltransferase: IT893_15690.
5) UDP-2,3-diacetamido-2,3-dideoxy-alpha-D-glucuronate <=> UDP-2,3-diacetamido-2,3-dideoxy-alpha-D-mannuronate. Reaction R09600.

UDP-MurNAc biosynthesis, anhMurNAc => UDP-MurNAc (module M00996, partly present)
1) 1,6-Anhydro-N-acetyl-beta-muramate <=> N-Acetylmuramic acid 6-phosphate. ATP + 1,6-Anhydro-N-acetyl-beta-muramate + H2O <=> ADP + N-Acetylmuramic acid 6-phosphate (R12755, EC 2.7.1.170). Catalysed by anhydro-N-acetylmuramic acid kinase: IT893_06485.
2) N-Acetylmuramic acid 6-phosphate <=> N-Acetylmuramate. Reaction R11785.
3) N-Acetylmuramate <=> N-Acetylmuramic acid alpha-1-phosphate. N-Acetylmuramate + ATP <=> N-Acetylmuramic acid alpha-1-phosphate + ADP (R11024, EC 2.7.1.221). Catalysed by N-acetylmuramate 1-kinase: IT893_18185.
4) N-Acetylmuramic acid alpha-1-phosphate <=> UDP-N-acetylmuramate. N-Acetylmuramic acid alpha-1-phosphate + UTP <=> UDP-N-acetylmuramate + Diphosphate (R11025, EC 2.7.7.99). Catalysed by N-acetyl-alpha-D-muramate 1-phosphate uridylyltransferase: IT893_18180.

C10-C20 isoprenoid biosynthesis, bacteria (module M00364, partly present)
1) Dimethylallyl diphosphate + Isopentenyl diphosphate <=> Geranyl diphosphate. Dimethylallyl diphosphate + Isopentenyl diphosphate <=> Diphosphate + Geranyl diphosphate (R01658, EC 2.5.1.1). Catalysed by farnesyl diphosphate synthase: IT893_11700.
2) Geranyl diphosphate + Isopentenyl diphosphate <=> trans,trans-Farnesyl diphosphate. Geranyl diphosphate + Isopentenyl diphosphate <=> Diphosphate + trans,trans-Farnesyl diphosphate (R02003, EC 2.5.1.10). Catalysed by farnesyl diphosphate synthase: IT893_11700.
3) trans,trans-Farnesyl diphosphate + Isopentenyl diphosphate <=> Geranylgeranyl diphosphate. Reaction R02061.

Methionine degradation (module M00035, partly present)
1) L-Methionine <=> S-Adenosyl-L-methionine. Orthophosphate + Diphosphate + S-Adenosyl-L-methionine <=> ATP + L-Methionine + H2O (R00177, EC 2.5.1.6). Catalysed by S-adenosylmethionine synthetase: IT893_19645.
2) S-Adenosyl-L-methionine <=> S-Adenosyl-L-homocysteine. Reaction R04858.
3) S-Adenosyl-L-homocysteine <=> L-Homocysteine. S-Adenosyl-L-homocysteine + H2O <=> Adenosine + L-Homocysteine (R00192, EC 3.13.2.1). Catalysed by adenosylhomocysteinase: IT893_00410, IT893_16620.
4) L-Serine + L-Homocysteine <=> L-Cystathionine. Reaction R01290.

Tyrosine biosynthesis, chorismate => arogenate => tyrosine (module M00040, partly present)
1) Chorismate <=> Prephenate (R01715, EC 5.4.99.5). Catalysed by chorismate mutase / prephenate dehydratase: IT893_16775.
2) Prephenate <=> L-Arogenate. Reaction R01731.
3) L-Arogenate <=> L-Tyrosine. L-Arogenate + NAD+ <=> L-Tyrosine + CO2 + NADH + H+ (R00732, EC 1.3.1.43). Catalysed by cyclohexadieny/prephenate dehydrogenase: IT893_16765.

Galactose degradation, Leloir pathway, galactose => alpha-D-glucose-1P (module M00632, partly present)
1) D-Galactose <=> alpha-D-Galactose (R10619, EC 5.1.3.3). Catalysed by aldose 1-epimerase: IT893_05010, IT893_07030.
2) alpha-D-Galactose <=> alpha-D-Galactose 1-phosphate. Reaction R01092.
3) alpha-D-Galactose 1-phosphate + UDP-glucose <=> UDP-alpha-D-galactose + D-Glucose 1-phosphate. Reaction R00955.
4) UDP-alpha-D-galactose <=> UDP-glucose. UDP-glucose <=> UDP-alpha-D-galactose (R00291, EC 5.1.3.2). Catalysed by UDP-glucose 4-epimerase: galE (IT893_00135), galE (IT893_18965).

Aerobactin biosynthesis, lysine => aerobactin (module M00918, partly present)
1) L-Lysine <=> N6-Hydroxy-L-lysine. L-Lysine + Oxygen + NADPH + H+ <=> N6-Hydroxy-L-lysine + NADP+ + H2O (R00448, EC 1.14.13.59). Catalysed by lysine N6-hydroxylase: IT893_15040.
2) N6-Hydroxy-L-lysine <=> N6-Acetyl-N6-hydroxy-L-lysine. Acetyl-CoA + N6-Hydroxy-L-lysine <=> CoA + N6-Acetyl-N6-hydroxy-L-lysine (R03168, EC 2.3.1.102). Catalysed by acetyl CoA:N6-hydroxylysine acetyl transferase: IT893_15050.
3) N6-Acetyl-N6-hydroxy-L-lysine + Citrate <=> N2-Citryl-N6-acetyl-N6-hydroxy-L-lysine. Reaction R10090.
4) N2-Citryl-N6-acetyl-N6-hydroxy-L-lysine <=> Aerobactin. Reaction R10091.

GDP-DDmanHep biosynthesis, sedoheptulose-7P => GDP-DDmanHep (module M01028, partly present)
1) Sedoheptulose 7-phosphate <=> D-glycero-alpha-D-manno-Heptose 7-phosphate (R09769, EC 5.3.1.28). Catalysed by D-sedoheptulose 7-phosphate isomerase: IT893_19845.
2) D-glycero-alpha-D-manno-Heptose 7-phosphate <=> D-glycero-alpha-D-manno-Heptose 1,7-bisphosphate. Reaction R09770.
3) D-glycero-alpha-D-manno-Heptose 1,7-bisphosphate <=> D-glycero-alpha-D-manno-Heptose 1-phosphate. D-glycero-alpha-D-manno-Heptose 1,7-bisphosphate + H2O <=> D-glycero-alpha-D-manno-Heptose 1-phosphate + Orthophosphate (R09771, EC 3.1.3.83). Catalysed by D-glycero-D-manno-heptose 1,7-bisphosphate phosphatase: IT893_11100.
4) D-glycero-alpha-D-manno-Heptose 1-phosphate <=> GDP-D-glycero-alpha-D-manno-heptose. Reaction R09772.

Dimethylsulfoniopropionate (DMSP) degradation, demethylation pathway, DMSP => methanethiol (module M00990, partly present)
1) S,S-Dimethyl-beta-propiothetin <=> 3-(Methylthio)propanoate. Reaction R10333.
2) 3-(Methylthio)propanoate <=> 3-(Methylthio)propanoyl-CoA. Reaction R10820.
3) 3-(Methylthio)propanoyl-CoA <=> 3-(Methylthio)acryloyl-CoA. 3-(Methylthio)propanoyl-CoA + Acceptor <=> 3-(Methylthio)acryloyl-CoA + Reduced acceptor (R11130, EC 1.3.99.41). Catalysed by 3-(methylsulfanyl)propanoyl-CoA dehydrogenase: IT893_06110, IT893_18470.
4) 3-(Methylthio)acryloyl-CoA <=> Methanethiol + Acetaldehyde. 3-(Methylthio)acryloyl-CoA + 2 H2O <=> Acetaldehyde + Methanethiol + CoA + CO2 (R10936, EC 4.2.1.155). Catalysed by (methylthio)acryloyl-CoA hydratase: IT893_02215.

Further reactions
  3-Oxo-OPC8-CoA <=> OPC6-CoA. OPC6-CoA + Acetyl-CoA <=> CoA + 3-Oxo-OPC8-CoA (R07891, EC 2.3.1.16). Catalysed by acetyl-CoA acyltransferase: IT893_18460.
  3-Oxo-OPC6-CoA <=> OPC4-CoA. OPC4-CoA + Acetyl-CoA <=> CoA + 3-Oxo-OPC6-CoA (R07895, EC 2.3.1.16). Catalysed by acetyl-CoA acyltransferase: IT893_18460.
  3-Oxo-OPC4-CoA <=> (+)-7-Isojasmonic acid CoA. (+)-7-Isojasmonic acid CoA + Acetyl-CoA <=> CoA + 3-Oxo-OPC4-CoA (R07899, EC 2.3.1.16). Catalysed by acetyl-CoA acyltransferase: IT893_18460.
  Pyruvate <=> Oxaloacetate. ATP + Pyruvate + HCO3- <=> ADP + Orthophosphate + Oxaloacetate (R00344, EC 6.4.1.1). Catalysed by pyruvate carboxylase: IT893_16890.
  2-Oxoglutarate <=> L-Glutamate. L-Glutamate + NADP+ + H2O <=> 2-Oxoglutarate + Ammonia + NADPH + H+ (R00248, EC 1.4.1.13, 1.4.1.4). Catalysed by glutamate dehydrogenase (NADP+): gdhA (IT893_06245); glutamate synthase (NADPH) large chain: gltB (IT893_16950); glutamate synthase (NADPH) small chain: IT893_16955.
  5'-Methylthioadenosine <=> 5-Methylthio-D-ribose. 5'-Methylthioadenosine + H2O <=> Adenine + 5-Methylthio-D-ribose (R01401, EC 3.2.2.9). Catalysed by adenosylhomocysteine nucleosidase: IT893_18660.
  5'-Methylthioadenosine <=> S-Methyl-5-thio-D-ribose 1-phosphate. 5'-Methylthioadenosine + Orthophosphate <=> Adenine + S-Methyl-5-thio-D-ribose 1-phosphate (R01402, EC 2.4.2.28). Catalysed by purine-nucleoside/S-methyl-5'-thioadenosine phosphorylase / adenosine deaminase: pgeF.
  trans-Anhydromevalonate 5-phosphate <=> Isopentenyl phosphate. trans-Anhydromevalonate 5-phosphate <=> Isopentenyl phosphate + CO2 (R12895, EC 4.1.1.126). Catalysed by flavin prenyltransferase: IT893_13575.
  5-Aminopentanoate <=> 5-Oxopentanoate. 5-Aminopentanoate + 2-Oxoglutarate <=> 5-Oxopentanoate + L-Glutamate (R02274, EC 2.6.1.48). Catalysed by 4-aminobutyrate aminotransferase / (S)-3-amino-2-methylpropionate transaminase / 5-aminovalerate transaminase: IT893_18395.
  5-Oxopentanoate <=> Glutarate. 5-Oxopentanoate + NAD+ + H2O <=> Glutarate + NADH + H+ (R02401, EC 1.2.1.20). Catalysed by succinate-semialdehyde dehydrogenase / glutarate-semialdehyde dehydrogenase: IT893_02135, IT893_05370, IT893_12595.
  Glutaryl-CoA <=> Crotonoyl-CoA. Glutaryl-CoA + Electron-transferring flavoprotein <=> Crotonoyl-CoA + Reduced electron-transferring flavoprotein + CO2 (R02488, EC 1.3.8.6). Catalysed by glutaryl-CoA dehydrogenase: IT893_16130.
  Delta1-Piperideine-2-carboxylate <=> L-Pipecolate. L-Pipecolate + NADP+ <=> Delta1-Piperideine-2-carboxylate + NADPH + H+ (R02203, EC 1.5.1.21). Catalysed by delta1-piperideine-2-carboxylate reductase: IT893_17410.
  2-Oxoadipate <=> (R)-2-Hydroxyglutarate. 2-Oxoadipate + Oxygen <=> (R)-2-Hydroxyglutarate + CO2 (R13011, EC 1.13.11.93). Catalysed by 2-oxoadipate dioxygenase/decarboxylase: IT893_18330.
  2-Phosphoglycolate <=> Glycolate. 2-Phosphoglycolate + H2O <=> Glycolate + Orthophosphate (R01334, EC 3.1.3.18). Catalysed by phosphoglycolate phosphatase: IT893_05870, IT893_08490, IT893_12120.
  Glycolate + Oxygen <=> Glyoxylate + Hydrogen peroxide (R00475, EC 1.1.3.15). Catalysed by glycolate dehydrogenase FAD-linked subunit: IT893_16885; glycolate dehydrogenase FAD-binding subunit: glcE (IT893_16880); glycolate dehydrogenase iron-sulfur subunit: glcF (IT893_16875).
  Hydroxypyruvate <=> D-Glycerate. D-Glycerate + NADP+ <=> Hydroxypyruvate + NADPH + H+ (R01392, EC 1.1.1.79, 1.1.1.81). Catalysed by glyoxylate/hydroxypyruvate reductase: IT893_00065, IT893_19410.
  1-Deoxy-D-xylulose 5-phosphate + Iminoglycine + Thiocarboxy-[sulfur-carrier protein] <=> 2-[(2R,5Z)-2-Carboxy-4-methylthiazol-5(2H)-ylidene]ethyl phosphate. 1-Deoxy-D-xylulose 5-phosphate + Iminoglycine + Thiocarboxy-[sulfur-carrier protein] <=> 2-[(2R,5Z)-2-Carboxy-4-methylthiazol-5(2H)-ylidene]ethyl phosphate + Sulfur-carrier protein + 2 H2O (R10247, EC 2.8.1.10). Catalysed by thiazole synthase: thiS (IT893_06375).
  Demethylmenaquinol <=> Menaquinol. Demethylmenaquinol + S-Adenosyl-L-methionine <=> Menaquinol + S-Adenosyl-L-homocysteine (R09736, EC 2.1.1.163). Catalysed by demethylmenaquinone methyltransferase / 2-methoxy-6-polyprenyl-1,4-benzoquinol methylase: ubiE.
  2-Polyprenyl-6-methoxyphenol <=> 2-Methoxy-6-all-trans-polyprenyl-1,4-benzoquinol. 2-Polyprenyl-6-methoxyphenol + Oxygen <=> 2-Methoxy-6-all-trans-polyprenyl-1,4-benzoquinol + H2O (R12658, EC 1.14.13.-). Catalysed by 2-octaprenyl-6-methoxyphenol hydroxylase: IT893_10785, ubiH (IT893_18135).
  D-Xylulose <=> D-Xylulose 5-phosphate. ATP + D-Xylulose <=> ADP + D-Xylulose 5-phosphate (R01639, EC 2.7.1.17). Catalysed by xylulokinase: xylB (IT893_16680).
  2-(1,2-Epoxy-1,2-dihydrophenyl)acetyl-CoA <=> 2-Oxepin-2(3H)-ylideneacetyl-CoA (R09837, EC 5.3.3.18). Catalysed by 2-(1,2-epoxy-1,2-dihydrophenyl)acetyl-CoA isomerase: IT893_18480.
  3-Oxo-5,6-dehydrosuberyl-CoA <=> 5-Carboxy-2-pentenoyl-CoA. 3-Oxo-5,6-dehydrosuberyl-CoA + CoA <=> 5-Carboxy-2-pentenoyl-CoA + Acetyl-CoA (R09839, EC 2.3.1.223). Catalysed by 2-(1,2-epoxy-1,2-dihydrophenyl)acetyl-CoA isomerase: IT893_18480.
  5-Carboxy-2-pentenoyl-CoA <=> (3S)-3-Hydroxyadipyl-CoA. 5-Carboxy-2-pentenoyl-CoA + H2O <=> (3S)-3-Hydroxyadipyl-CoA (R06942, EC 4.2.1.17). Catalysed by enoyl-CoA hydratase: IT893_20095.
  (3S)-3-Hydroxyadipyl-CoA <=> 3-Oxoadipyl-CoA. (3S)-3-Hydroxyadipyl-CoA + NAD+ <=> 3-Oxoadipyl-CoA + NADH + H+ (R06941, EC 1.1.1.157). Catalysed by 3-hydroxybutyryl-CoA dehydrogenase: IT893_16675.
  3-Oxoadipyl-CoA <=> Succinyl-CoA. Succinyl-CoA + Acetyl-CoA <=> CoA + 3-Oxoadipyl-CoA (R00829, EC 2.3.1.16). Catalysed by acetyl-CoA acyltransferase: IT893_18460.
  Coproporphyrin III <=> Fe-coproporphyrin III. Fe-coproporphyrin III + 2 H+ <=> Coproporphyrin III + Fe2+ (R11329, EC 4.99.1.9). Catalysed by protoporphyrin/coproporphyrin ferrochelatase: hemH.
  (Z)-But-2-ene-1,2,3-tricarboxylate <=> (2S,3R)-3-Hydroxybutane-1,2,3-tricarboxylate. (2S,3R)-3-Hydroxybutane-1,2,3-tricarboxylate <=> (Z)-But-2-ene-1,2,3-tricarboxylate + H2O (R04425, EC 4.2.1.99). Catalysed by aconitate hydratase A / 2-methylisocitrate dehydratase: acnA.
  D-Mannose 6-phosphate <=> D-Mannose 1-phosphate (R01818, EC 5.4.2.8). Catalysed by phosphomannomutase: IT893_06295.
  Oxaloacetate <=> L-Aspartate. L-Aspartate + 2-Oxoglutarate <=> Oxaloacetate + L-Glutamate (R00355, EC 2.6.1.1). Catalysed by aspartate aminotransferase: IT893_15395.
  Glycine <=> 5-Aminolevulinate. Succinyl-CoA + Glycine <=> 5-Aminolevulinate + CoA + CO2 (R00830, EC 2.3.1.37). Catalysed by 5-aminolevulinate synthase: hemA (IT893_11520).
  N-Acetyl-L-citrulline <=> L-Citrulline. N-Acetyl-L-citrulline + H2O <=> Acetate + L-Citrulline (R09107, EC 3.5.1.16). Catalysed by acetylornithine deacetylase: argE, IT893_07430.
  Anthraniloyl-CoA <=> 2-Methylquinolin-4-ol. Anthraniloyl-CoA + 2 Malonyl-CoA <=> 2-Methylquinolin-4-ol + 3 CO2 + 3 CoA (R12049, EC 2.3.1.-). Catalysed by acyl carrier protein: IT893_06050, IT893_08770.
  Indoleglycerol phosphate <=> Indole. Indoleglycerol phosphate <=> Indole + D-Glyceraldehyde 3-phosphate (R02340, EC 4.2.1.20). Catalysed by tryptophan synthase alpha chain: IT893_18705; tryptophan synthase beta chain: trpB.
  Nitrous oxide <=> Nitrogen. Nitrogen + 2 Ferricytochrome c + H2O <=> Nitrous oxide + 2 Ferrocytochrome c + 2 H+ (R02804, EC 1.7.2.4). Catalysed by nitrous-oxide reductase: nosZ (IT893_15080).
  Acetate <=> Acetyl-CoA. ATP + Acetate + CoA <=> AMP + Diphosphate + Acetyl-CoA (R00235, EC 6.2.1.1). Catalysed by acetyl-CoA synthetase: acs (IT893_00305), IT893_18040.
  D-Glucose 1-phosphate <=> UDP-glucose. UTP + D-Glucose 1-phosphate <=> Diphosphate + UDP-glucose (R00289, EC 2.7.7.9). Catalysed by UTP--glucose-1-phosphate uridylyltransferase: galU (IT893_06285).
  L-Gulonate <=> L-Gulono-1,4-lactone. L-Gulono-1,4-lactone + H2O <=> L-Gulonate (R02933, EC 3.1.1.17). Catalysed by gluconolactonase: IT893_08700.
  5,10-Methylenetetrahydrofolate <=> 5-Methyltetrahydrofolate. 5-Methyltetrahydrofolate + NAD+ <=> 5,10-Methylenetetrahydrofolate + NADH + H+ (R07168, EC 1.5.1.54). Catalysed by methylenetetrahydrofolate reductase (NADH): metF (IT893_14690).
  2-Dehydro-3-deoxy-D-gluconate <=> 2-Dehydro-3-deoxy-6-phospho-D-gluconate. ATP + 2-Dehydro-3-deoxy-D-gluconate <=> ADP + 2-Dehydro-3-deoxy-6-phospho-D-gluconate (R01541, EC 2.7.1.45). Catalysed by 2-dehydro-3-deoxygluconokinase: IT893_12665.
  5-Aminopentanal <=> 5-Aminopentanoate. 5-Aminopentanal + NAD+ + H2O <=> 5-Aminopentanoate + NADH + H+ (R12215, EC 1.2.1.19). Catalysed by aminobutyraldehyde dehydrogenase: IT893_02470.
  UDP-2-acetamido-4-(D-alanylamino)-2,4,6-trideoxy-alpha-D-glucopyranose <=> UDP-2-acetamido-4-(D-alanylamino)-2,4,6-trideoxy-alpha-D-mannopyranose (R12558, EC 5.1.3.-). Catalysed by UDP-2-acetamido-4-(D-alanylamino)-2,4,6-trideoxy-alpha-D-glucose 2-epimerase: neuC (IT893_15830).
  2-trans,6-trans-Farnesal <=> Farnesoic acid. 2-trans,6-trans-Farnesal + NAD+ + H2O <=> Farnesoic acid + NADH + H+ (R08146, EC 1.2.1.3). Catalysed by aldehyde dehydrogenase (NAD+): IT893_04080, IT893_08245, IT893_16405.
  (S)-Malate <=> Glyoxylate. (S)-Malate + CoA <=> Acetyl-CoA + H2O + Glyoxylate (R00472, EC 2.3.3.9). Catalysed by malate synthase: IT893_01050.
  Maleic acid <=> Fumarate (R01087, EC 5.2.1.1). Catalysed by maleate isomerase: IT893_02705.
  L-Threonine <=> 2-Oxobutanoate. L-Threonine <=> 2-Oxobutanoate + Ammonia (R00996, EC 4.3.1.19). Catalysed by threonine dehydratase: eutB, IT893_08240, IT893_09870, IT893_10105.
  S-Adenosyl-L-homocysteine <=> S-Ribosyl-L-homocysteine. S-Adenosyl-L-homocysteine + H2O <=> S-Ribosyl-L-homocysteine + Adenine (R00194, EC 3.2.2.9). Catalysed by adenosylhomocysteine nucleosidase: IT893_18660.
  7,8-Dihydroneopterin 3'-triphosphate <=> 6-Pyruvoyltetrahydropterin. 7,8-Dihydroneopterin 3'-triphosphate <=> 6-Pyruvoyltetrahydropterin + Triphosphate (R04286, EC 4.2.3.12). Catalysed by 6-pyruvoyltetrahydropterin/6-carboxytetrahydropterin synthase: queD.
  Ammonia <=> L-Glutamine. ATP + L-Glutamate + Ammonia <=> ADP + Orthophosphate + L-Glutamine (R00253, EC 6.3.1.2). Catalysed by glutamine synthetase: IT893_01255, glnA (IT893_06725), IT893_07545, IT893_11050.
  (2R)-3-Sulfolactate <=> 3-Sulfopyruvate. (2R)-3-Sulfolactate + NAD+ <=> 3-Sulfopyruvate + NADH + H+ (R07136, EC 1.1.1.37). Catalysed by malate dehydrogenase: mdh.
  Propanoyl-CoA <=> Propenoyl-CoA. Electron-transferring flavoprotein + Propanoyl-CoA <=> Reduced electron-transferring flavoprotein + Propenoyl-CoA (R04432, EC 1.3.8.1). Catalysed by butyryl-CoA dehydrogenase: IT893_17740.
  3-Oxopropanoate <=> Acetyl-CoA. 3-Oxopropanoate + CoA + NAD+ <=> Acetyl-CoA + CO2 + NADH + H+ (R00705, EC 1.2.1.18, 1.2.1.27). Catalysed by malonate-semialdehyde dehydrogenase (acetylating) / methylmalonate-semialdehyde dehydrogenase: IT893_02330.
  3-Oxopropanoate <=> Acetyl-CoA. 3-Oxopropanoate + CoA + NADP+ <=> Acetyl-CoA + CO2 + NADPH + H+ (R00706, EC 1.2.1.18). Catalysed by malonate-semialdehyde dehydrogenase (acetylating) / methylmalonate-semialdehyde dehydrogenase: IT893_02330.
  O-Phospho-L-homoserine <=> L-Threonine. O-Phospho-L-homoserine + H2O <=> L-Threonine + Orthophosphate (R01466, EC 4.2.3.1). Catalysed by threonine synthase: IT893_16465.
  5-Carboxymethyl-2-hydroxymuconate <=> 5-Carboxy-2-oxohept-3-enedioate (R04379, EC 5.3.3.10). Catalysed by 5-carboxymethyl-2-hydroxymuconate isomerase: IT893_00415.
  Acetoacetate <=> (R)-3-Hydroxybutanoate. (R)-3-Hydroxybutanoate + NAD+ <=> Acetoacetate + NADH + H+ (R01361, EC 1.1.1.30). Catalysed by 3-hydroxybutyrate dehydrogenase: IT893_17440.
  1-Dephospho-KDO2-lipid A <=> 1-PEtN-KDO2-lipid A. Phosphatidylethanolamine + 1-Dephospho-KDO2-lipid A <=> Diacylglycerol + 1-PEtN-KDO2-lipid A (R12202, EC 2.7.8.43). Catalysed by lipid A ethanolaminephosphotransferase: IT893_10750.
  4'-Dephosphorylated 1-PEtN-KDO-lipid A <=> H. pylori KDO-lipid A. 4'-Dephosphorylated 1-PEtN-KDO-lipid A + H2O <=> H. pylori KDO-lipid A + (R)-3-(Tetradecanoyloxy)hexadecanoic acid (R12204, EC 3.1.1.-). Catalysed by lipid A 3-O-deacylase: IT893_14370.
  3-Aminopropanal <=> beta-Alanine. 3-Aminopropanal + NAD+ + H2O <=> beta-Alanine + NADH + H+ (R00904, EC 1.2.1.3). Catalysed by aldehyde dehydrogenase (NAD+): IT893_04080, IT893_08245, IT893_16405.
  D-Glucose 1-phosphate <=> CDP-glucose. CTP + D-Glucose 1-phosphate <=> Diphosphate + CDP-glucose (R00956, EC 2.7.7.33). Catalysed by glucose-1-phosphate cytidylyltransferase: rfbF (IT893_11775).
  1D-myo-Inositol 3-phosphate <=> myo-Inositol. 1D-myo-Inositol 3-phosphate + H2O <=> myo-Inositol + Orthophosphate (R01187, EC 3.1.3.25). Catalysed by myo-inositol-1(or 4)-monophosphatase: IT893_04700, IT893_11280.
  Agmatine <=> Putrescine. Agmatine + H2O <=> Putrescine + Urea (R01157, EC 3.5.3.11). Catalysed by agmatinase: speB (IT893_07560), speB (IT893_15580).
  N4-Acetylaminobutanal <=> 4-Acetamidobutanoate. N4-Acetylaminobutanal + NAD+ + H2O <=> 4-Acetamidobutanoate + NADH + H+ (R05050, EC 1.2.1.3). Catalysed by aldehyde dehydrogenase (NAD+): IT893_04080, IT893_08245, IT893_16405.
  2-Oxo-2,3-dihydrofuran-5-acetate <=> 3-Oxoadipate. 2-Oxo-2,3-dihydrofuran-5-acetate + H2O <=> 3-Oxoadipate (R02991, EC 3.1.1.24). Catalysed by 3-oxoadipate enol-lactonase: pcaD (IT893_07270).
  1-Acyl-sn-glycerol 3-phosphate <=> Phosphatidate. Phosphatidate + CoA <=> 1-Acyl-sn-glycerol 3-phosphate + Acyl-CoA (R02241, EC 2.3.1.51). Catalysed by 1-acyl-sn-glycerol-3-phosphate acyltransferase: IT893_16735.
  (S)-1-Pyrroline-5-carboxylate <=> L-Proline. L-Proline + NAD+ <=> (S)-1-Pyrroline-5-carboxylate + NADH + H+ (R01248, EC 1.5.1.2). Catalysed by pyrroline-5-carboxylate reductase: IT893_15495, IT893_17995.
  UDP-N-acetyl-D-galactosamine <=> UDP-N-acetyl-D-galactosaminuronic acid. UDP-N-acetyl-D-galactosamine + 2 NAD+ + H2O <=> UDP-N-acetyl-D-galactosaminuronic acid + 2 NADH + 2 H+ (R06894, EC 1.1.1.-). Catalysed by UDP-N-acetyl-D-glucosamine/UDP-N-acetyl-D-galactosamine dehydrogenase: IT893_04415.
  Prephenate <=> Phenylpyruvate. Prephenate <=> Phenylpyruvate + H2O + CO2 (R01373, EC 4.2.1.51). Catalysed by prephenate dehydratase: IT893_17800; chorismate mutase / prephenate dehydratase: IT893_16775.
  Phenylpyruvate <=> L-Phenylalanine. L-Phenylalanine + 2-Oxoglutarate <=> Phenylpyruvate + L-Glutamate (R00694, EC 2.6.1.1, 2.6.1.9). Catalysed by aspartate aminotransferase: IT893_15395; histidinol-phosphate aminotransferase: IT893_16770.
  Prephenate <=> 3-(4-Hydroxyphenyl)pyruvate. Prephenate + NAD+ <=> 3-(4-Hydroxyphenyl)pyruvate + CO2 + NADH + H+ (R01728, EC 1.3.1.12). Catalysed by cyclohexadieny/prephenate dehydrogenase: IT893_16765.
  L-Arogenate <=> L-Phenylalanine. L-Arogenate <=> L-Phenylalanine + H2O + CO2 (R00691, EC 4.2.1.51). Catalysed by prephenate dehydratase: IT893_17800; chorismate mutase / prephenate dehydratase: IT893_16775.
  UDP-glucuronate <=> UDP-D-xylose. UDP-glucuronate <=> UDP-D-xylose + CO2 (R01384, EC 4.1.1.35). Catalysed by UDP-glucuronate decarboxylase: IT893_19850.
  N,N'-Diacetyllegionaminate <=> CMP-N,N'-diacetyllegionaminate. CTP + N,N'-Diacetyllegionaminate <=> CMP-N,N'-diacetyllegionaminate + Diphosphate (R10182, EC 2.7.7.82). Catalysed by CMP-N,N'-diacetyllegionaminic acid synthase: IT893_15770.
  N-Acetyl-D-glucosamine <=> N-Acetyl-D-glucosamine 6-phosphate. ATP + N-Acetyl-D-glucosamine <=> ADP + N-Acetyl-D-glucosamine 6-phosphate (R01201, EC 2.7.1.59). Catalysed by N-acetylglucosamine kinase: IT893_16455.
  L-Ornithine <=> Putrescine. L-Ornithine <=> Putrescine + CO2 (R00670, EC 4.1.1.17). Catalysed by ornithine decarboxylase: IT893_05130, IT893_08250.
